SRR9220139.asm1 (Gibbons-Lab/2021_microbiome_course_data): Terpenoid backbone biosynthesis
Organism: an organism or community that the file does not name
6 reactions and 4 genes.
The model file names no subsystems; reactions are grouped by the subsystem or pathway that their identifiers have in BiGG, VMH, KEGG or MetaCyc, so a group may be only a fragment of its pathway.

1. MECDPDH4E
   2-C-methyl-D-erythritol 2,4-cyclodiphosphate + Reduced ferredoxin + H+ ⇌ Oxidized ferredoxin + 1-hydroxy-2-methyl-2-(E)-butenyl 4-diphosphate + H2O  (cytosol)
   Genes: k141_120_62

2. 1-hydroxy-2-methyl-2-(E)-butenyl 4-diphosphate reductase (dmpp) (DMPPS_syn), EC 1.17.1.2
   1-hydroxy-2-methyl-2-(E)-butenyl 4-diphosphate + H+ + NADPH → Dimethylallyl diphosphate + H2O + NADP+  (cytosol)
   Genes: k141_263_82

3. 1-hydroxy-2-methyl-2-(E)-butenyl 4-diphosphate reductase (ipdp) (IPDPS_syn), EC 1.17.1.2
   1-hydroxy-2-methyl-2-(E)-butenyl 4-diphosphate + H+ + NADPH → H2O + Isopentenyl diphosphate + NADP+  (cytosol)
   Genes: k141_263_82

4. Geranylgeranyltranstransferase (GGTT), EC 2.5.1.81
   Geranylgeranyl diphosphate + Isopentenyl diphosphate → All trans Pentaprenyl diphosphate + Diphosphate  (cytosol)
   Genes: k141_188_11 or k141_88_36

5. Trans pentaprenyltranstransferase (PPTT), EC 2.5.1.-
   Isopentenyl diphosphate + All trans Pentaprenyl diphosphate → All trans Hexaprenyl diphosphate + Diphosphate  (cytosol)
   Genes: k141_88_36

6. 2C-methyl-D-erythritol 2,4 cyclodiphosphate dehydratase (MECDPDH_syn)
   2-C-methyl-D-erythritol 2,4-cyclodiphosphate + NADPH → 1-hydroxy-2-methyl-2-(E)-butenyl 4-diphosphate + H2O + NADP+  (cytosol)
   Genes: k141_120_62

Genes: k141_263_82, k141_188_11, k141_88_36, k141_120_62